Path2Models BMID000000140224: genome-scale metabolic model of Polynucleobacter necessarius subsp. asymbioticus (strain DSM 18221 / CIP 109841 / QLW-P1DMWA-1)
Generated automatically from KEGG and MetaCyc with the SuBliMinaL Toolbox for the Path2Models project (PMID 24180668). The file also holds 882 placeholder transport steps without genes, one for each metabolite, which are not listed.

The model has 841 reactions, 1706 metabolites and 497 genes. Metabolites by compartment: intracellular 837, extracellular 836, biomass 33.
The model assigns no subsystems; reactions are grouped by the KEGG pathway of their KEGG reaction, so a group may be only a fragment of its pathway. Arrows are two-way because the pipeline did not curate directions.

Subsystems (reactions, genes):
- Purine metabolism: 65, 53
- Fatty acid biosynthesis: 44, 14
- Pyrimidine metabolism: 41, 40
- Pyruvate metabolism: 34, 36
- Glyoxylate and dicarboxylate metabolism: 33, 36
- Phenylalanine, tyrosine and tryptophan biosynthesis: 31, 18
- Carbon fixation pathways in prokaryotes: 29, 47
- Glycine, serine and threonine metabolism: 27, 20
- Glycolysis / Gluconeogenesis: 26, 24
- Alanine, aspartate and glutamate metabolism: 26, 18
- Folate biosynthesis: 26, 15
- Citrate cycle (TCA cycle): 25, 23
- Arginine and proline metabolism: 25, 18
- Valine, leucine and isoleucine biosynthesis: 24, 12
- Valine, leucine and isoleucine degradation: 23, 23
- One carbon pool by folate: 23, 13
- Aminoacyl-tRNA biosynthesis: 23, 27
- Amino sugar and nucleotide sugar metabolism: 22, 15
- Methane metabolism: 21, 25
- Propanoate metabolism: 20, 22
- Fatty acid degradation: 20, 9
- Ubiquinone and other terpenoid-quinone biosynthesis: 20, 10
- Cysteine and methionine metabolism: 20, 15
- Porphyrin and chlorophyll metabolism: 20, 17
- Carbon fixation in photosynthetic organisms: 19, 14
- Reactions with no subsystem: 19, 34
- Butanoate metabolism: 19, 25
- Pantothenate and CoA biosynthesis: 19, 17
- Terpenoid backbone biosynthesis: 16, 13
- Nitrogen metabolism: 16, 9
- Pentose phosphate pathway: 15, 10
- Glycerophospholipid metabolism: 15, 13
- Lipopolysaccharide biosynthesis: 15, 15
- Biotin metabolism: 15, 11
- Fatty acid elongation: 14, 7
- Lysine biosynthesis: 14, 13
- Peptidoglycan biosynthesis: 14, 10
- Nicotinate and nicotinamide metabolism: 13, 11
- Fructose and mannose metabolism: 12, 7
- Sulfur metabolism: 12, 9
- Tryptophan metabolism: 11, 11
- Biosynthesis of unsaturated fatty acids: 10, 9
- Tyrosine metabolism: 10, 7
- Glutathione metabolism: 10, 12
- Histidine metabolism: 9, 10
- Phenylalanine metabolism: 9, 7
- Thiamine metabolism: 9, 7
- Riboflavin metabolism: 9, 5
- Vitamin B6 metabolism: 9, 5
- Lysine degradation: 7, 9
- Cyanoamino acid metabolism: 7, 5
- Chlorocyclohexane and chlorobenzene degradation: 7, 5
- beta-Alanine metabolism: 7, 8
- Inositol phosphate metabolism: 6, 4
- Starch and sucrose metabolism: 6, 6
- Aminobenzoate degradation: 6, 5
- Selenocompound metabolism: 6, 8
- D-Glutamine and D-glutamate metabolism: 6, 5
- Streptomycin biosynthesis: 6, 7
- Benzoate degradation: 5, 7
- C5-Branched dibasic acid metabolism: 5, 7
- Styrene degradation: 5, 4
- Pentose and glucuronate interconversions: 4, 4
- Synthesis and degradation of ketone bodies: 4, 6
- Polyketide sugar unit biosynthesis: 4, 5
- Glycerolipid metabolism: 4, 6
- Lipoic acid metabolism: 4, 2
- Taurine and hypotaurine metabolism: 3, 6
- Glucosinolate biosynthesis: 3, 2
- Arachidonic acid metabolism: 3, 3
- Toluene degradation: 3, 3
- Nitrotoluene degradation: 3, 1
- Phenylpropanoid biosynthesis: 3, 1
- Galactose metabolism: 2, 2
- Ascorbate and aldarate metabolism: 2, 2
- Geraniol degradation: 2, 2
- Novobiocin biosynthesis: 2, 3
- Isoquinoline alkaloid biosynthesis: 2, 2
- Tropane, piperidine and pyridine alkaloid biosynthesis: 2, 2
- Caprolactam degradation: 2, 2
- Fluorobenzoate degradation: 2, 2
- D-Alanine metabolism: 2, 2
- Limonene and pinene degradation: 2, 1
- Steroid biosynthesis: 2, 1
- Sesquiterpenoid and triterpenoid biosynthesis: 2, 1
- Primary bile acid biosynthesis: 2, 2
- Atrazine degradation: 1, 3
- Chloroalkane and chloroalkene degradation: 1, 3
- Benzoxazinoid biosynthesis: 1, 1
- Biosynthesis of vancomycin group antibiotics: 1, 2
- Tetracycline biosynthesis: 1, 4
- Aflatoxin biosynthesis: 1, 4
- Carotenoid biosynthesis: 1, 1
- Zeatin biosynthesis: 1, 1
- N-Glycan biosynthesis: 1, 1
- Penicillin and cephalosporin biosynthesis: 1, 1
- Biosynthesis of ansamycins: 1, 1
- Phosphonate and phosphinate metabolism: 1, 1

Biomass reaction BIOMASS_REACTION: glycine + L-tyrosine zwitterion + L-aspartate(1-) + L-lysinium(1+) + L-threonine zwitterion + L-isoleucine zwitterion + L-leucine zwitterion + L-valine zwitterion + L-argininium(1+) + L-asparagine zwitterion + glutamate(1-) + L-glutamine zwitterion + L-proline + L-histidine zwitterion + L-alanine zwitterion + L-serine + L-cysteine zwitterion + L-methionine zwitterion + L-phenylalanine + L-tryptophan zwitterion + AMP + GMP(3-) + CMP + UMP(2-) + dAMP + dGMP(2-) + dCMP(2-) + dTMP + glycogen + ATP => ADP + phosphate + biomass